One subsystem of Brevibacterium_linens_Metacyc (JunGeng/Microbiota-D3), a genome-scale metabolic model of Brevibacterium linens: 3 reactions and 3 genes.

1. L-cysteinyl-[NRPS] dehydrogenase
   an oxidized electron carrier + Cysteinyl-cysteinyl-carrier-proteins => 2-Amino-3-sulfanylprop-2-enoate-HlmE + A(H2)  (system)
   Genes: WP_062860830.1 or WP_062861362.1

2. holomycin dithiol oxidase
   dithioholomycin + oxygen => holomycin + hydrogen peroxide  (system)
   Genes: WP_052239862.1

3. holothin dithiol oxidase
   dithioholothin + oxygen => holothin + hydrogen peroxide  (system)
   Genes: WP_052239862.1

Subsystem: holomycin biosynthesis